Valine, leucine and isoleucine biosynthesis in Lentilactobacillus parabuchneri
Subsystem of Lactobacillus parabuchneri strain IPLA 11150 (Tjmoutinho/Lactobacillus), a genome-scale metabolic model of Lentilactobacillus parabuchneri. It holds 6 reactions and 4 genes.
The model file names no subsystems; reactions are grouped by the subsystem or pathway that their identifiers have in BiGG, VMH, KEGG or MetaCyc, so a group may be only a fragment of its pathway.

1. acetyl-CoA:3-methyl-2-oxobutanoate C-acetyltransferase (thioester-hydrolysing, carboxymethyl-forming) (rxn00902_c), EC 2.3.3.13, 4.1.3.12
   H2O + Acetyl-CoA + 3-Methyl-2-oxobutanoate -> CoA + H+ + 2-Isopropylmalate  (cytosol)
   Genes: 152331_._12_._peg_._2319

2. 2-Isopropylmalate hydro-lyase (rxn02789_c), EC 4.2.1.33
   2-Isopropylmalate <-> H2O + 2-Isopropylmaleate  (cytosol)
   Genes: 152331_._12_._peg_._2322 or 152331_._12_._peg_._2321 or (152331_._12_._peg_._2321 and 152331_._12_._peg_._2322)

3. 3-Isopropylmalate hydro-lyase (rxn02811_c), EC 4.2.1.33
   3-Isopropylmalate <-> H2O + 2-Isopropylmaleate  (cytosol)
   Genes: 152331_._12_._peg_._2322 or 152331_._12_._peg_._2321 or (152331_._12_._peg_._2321 and 152331_._12_._peg_._2322)

4. 3-Isopropylmalate:NAD+ oxidoreductase (rxn03062_c), EC 1.1.1.85
   NAD + 3-Isopropylmalate <-> NADH + H+ + 2-isopropyl-3-oxosuccinate  (cytosol)
   Genes: 152331_._12_._peg_._2320 or 152331_._12_._peg_._2320

5. 2-Oxo-4-methyl-3-carboxypentanoate decarboxylation (rxn01208_c)
   H+ + 2-isopropyl-3-oxosuccinate -> CO2 + 4MOP  (cytosol)
   Genes: 152331_._12_._peg_._2320

6. (2R,3S)-3-methylmalate:NAD+ oxidoreductase (rxn00735_c), EC 1.1.1.85
   NADH + CO2 + 2-Oxobutyrate <-> NAD + D-erythro-3-Methylmalate  (cytosol)
   Genes: 152331_._12_._peg_._2320